One subsystem of Path2Models BMID000000142582, a genome-scale metabolic model of Bartonella quintana RM-11: 9 reactions and 9 genes.
The model assigns no subsystems; reactions are grouped by the KEGG pathway of their KEGG reaction, so a group may be only a fragment of its pathway. Arrows are two-way because the pipeline did not curate directions.

reaction | equation | compartment | EC | gene rule | PMID
D-glucose-6-phosphate:NADP+ 1-oxidoreductase | H(+) + 6-O-phosphono-D-glucono-1,5-lactone + NADPH ⇌ NADP(+) + beta-D-glucose 6-phosphate(2-) | intracellular | 1.1.1.49 | RM11_0272 | -
Isocitrate:NADP+ oxidoreductase (decarboxylating) | CO(2) + 2-oxoglutarate + NADPH ⇌ NADP(+) + isocitrate(3-) | intracellular | 1.1.1.42 | RM11_0739 | -
glutathione:NADP+ oxidoreductase | H(+) + glutathione disulfide(2-) + NADPH ⇌ NADP(+) + 2 glutathione | intracellular | 1.6.4.2, 1.8.1.7 | RM11_0643 | -
gamma-L-glutamyl-L-cysteine:glycine ligase (ADP-forming) | H(+) + glutathione + ADP + phosphate ⇌ glycine + ATP + L-gamma-glutamyl-L-cysteinate(1-) | intracellular | 6.3.2.3 | RM11_0217 | -
L-glutamate:L-cysteine gamma-ligase (ADP-forming) | H(+) + L-gamma-glutamyl-L-cysteinate(1-) + ADP + phosphate ⇌ ATP + L-cysteine zwitterion + L-glutamate | intracellular | 6.3.2.2 | RM11_0280 | -
L-cysteinylglycine dipeptidase | H2O + L-cysteinylglycine ⇌ glycine + L-cysteine zwitterion | intracellular | 3.4.11.1, 3.4.11.2, 3.4.11.23, 3.4.13.-, 3.4.13.18, 3.4.13.3 | RM11_0388 or RM11_0181 | -
R04951 | H2O + R-S-Cysteinylglycine ⇌ S-alkyl-L-cysteine + glycine | intracellular | 3.4.11.1, 3.4.11.2, 3.4.11.23, 3.4.13.- | RM11_0388 or RM11_0181 | -
RX:glutathione R-transferase | hexyl group + R-S-Glutathione ⇌ glutathione + RX | intracellular | 2.5.1.18 | RM11_0922 | -
L-ornithine carboxy-lyase (putrescine-forming) | H(+) + L-ornithinium(1+) ⇌ putrescine + CO(2) | intracellular | 4.1.1.17 | RM11_0942 | -

Subsystem: Glutathione metabolism